A KEGG organism pathway
Organism: Solea senegalensis (Senegalese sole) (Eukaryotes > Animals > Fishes > other Teleostei) (part 1 of 13)
Projected from a reference pathway through KEGG orthologs, so not all of it need apply to this organism.

[Reaction sequence 1]
1. Acetyl-[acyl-carrier protein] + Malonyl-[acyl-carrier protein] <=> Acetoacetyl-[acp]. Acetyl-[acyl-carrier protein] + Malonyl-[acyl-carrier protein] <=> Acetoacetyl-[acp] + CO2 + Acyl-carrier protein (R04355, EC 2.3.1.179, 2.3.1.85). Catalysed by fatty acid synthase, animal type: fasn (122759096); 3-oxoacyl-[acyl-carrier-protein] synthase II: oxsm (122786148).
2. Acetoacetyl-[acp] <=> (3R)-3-Hydroxybutanoyl-[acyl-carrier protein]. (3R)-3-Hydroxybutanoyl-[acyl-carrier protein] + NADP+ <=> Acetoacetyl-[acp] + NADPH + H+ (R04533, EC 2.3.1.85, 1.1.1.-). Catalysed by fatty acid synthase, animal type: fasn; carbonyl reductase 4 / 3-oxoacyl-[acyl-carrier protein] reductase beta subunit: cbr4 (122780533).
3. (3R)-3-Hydroxybutanoyl-[acyl-carrier protein] <=> But-2-enoyl-[acyl-carrier protein]. (3R)-3-Hydroxybutanoyl-[acyl-carrier protein] <=> But-2-enoyl-[acyl-carrier protein] + H2O (R04428, EC 2.3.1.85, 4.2.1.-). Catalysed by fatty acid synthase, animal type: fasn; 3-hydroxyacyl-thioester dehydratase, animal type: 122768499.
4. But-2-enoyl-[acyl-carrier protein] <=> Butyryl-[acp]. Butyryl-[acp] + NADP+ <=> But-2-enoyl-[acyl-carrier protein] + NADPH + H+ (R04430, EC 2.3.1.85, 1.3.1.-). Catalysed by fatty acid synthase, animal type: fasn; mitochondrial enoyl-[acyl-carrier protein] reductase / trans-2-enoyl-CoA reductase: mecr (122774710).
5. Butyryl-[acp] + Malonyl-[acyl-carrier protein] <=> 3-Oxohexanoyl-[acp]. Butyryl-[acp] + Malonyl-[acyl-carrier protein] <=> 3-Oxohexanoyl-[acp] + CO2 + Acyl-carrier protein (R04952, EC 2.3.1.179, 2.3.1.85). Catalysed by fatty acid synthase, animal type: fasn; 3-oxoacyl-[acyl-carrier-protein] synthase II: oxsm.
6. 3-Oxohexanoyl-[acp] <=> (3R)-3-Hydroxyhexanoyl-[acyl-carrier protein]. (3R)-3-Hydroxyhexanoyl-[acyl-carrier protein] + NADP+ <=> 3-Oxohexanoyl-[acp] + NADPH + H+ (R04953, EC 2.3.1.85, 1.1.1.-). Catalysed by fatty acid synthase, animal type: fasn; carbonyl reductase 4 / 3-oxoacyl-[acyl-carrier protein] reductase beta subunit: cbr4.
7. (3R)-3-Hydroxyhexanoyl-[acyl-carrier protein] <=> trans-Hex-2-enoyl-[acp]. (3R)-3-Hydroxyhexanoyl-[acyl-carrier protein] <=> trans-Hex-2-enoyl-[acp] + H2O (R04954, EC 2.3.1.85, 4.2.1.-). Catalysed by fatty acid synthase, animal type: fasn; 3-hydroxyacyl-thioester dehydratase, animal type: 122768499.
8. trans-Hex-2-enoyl-[acp] <=> Hexanoyl-[acp]. Hexanoyl-[acp] + NADP+ <=> trans-Hex-2-enoyl-[acp] + NADPH + H+ (R04956, EC 2.3.1.85, 1.3.1.-). Catalysed by fatty acid synthase, animal type: fasn; mitochondrial enoyl-[acyl-carrier protein] reductase / trans-2-enoyl-CoA reductase: mecr.
9. Hexanoyl-[acp] + Malonyl-[acyl-carrier protein] <=> 3-Oxooctanoyl-[acp]. Hexanoyl-[acp] + Malonyl-[acyl-carrier protein] <=> 3-Oxooctanoyl-[acp] + CO2 + Acyl-carrier protein (R04957, EC 2.3.1.179, 2.3.1.85). Catalysed by fatty acid synthase, animal type: fasn; 3-oxoacyl-[acyl-carrier-protein] synthase II: oxsm.
10. 3-Oxooctanoyl-[acp] <=> (3R)-3-Hydroxyoctanoyl-[acyl-carrier protein]. (3R)-3-Hydroxyoctanoyl-[acyl-carrier protein] + NADP+ <=> 3-Oxooctanoyl-[acp] + NADPH + H+ (R04536, EC 2.3.1.85, 1.1.1.-). Catalysed by fatty acid synthase, animal type: fasn; carbonyl reductase 4 / 3-oxoacyl-[acyl-carrier protein] reductase beta subunit: cbr4.
11. (3R)-3-Hydroxyoctanoyl-[acyl-carrier protein] <=> trans-Oct-2-enoyl-[acp]. (3R)-3-Hydroxyoctanoyl-[acyl-carrier protein] <=> trans-Oct-2-enoyl-[acp] + H2O (R04537, EC 2.3.1.85, 4.2.1.-). Catalysed by fatty acid synthase, animal type: fasn; 3-hydroxyacyl-thioester dehydratase, animal type: 122768499.
12. trans-Oct-2-enoyl-[acp] <=> Octanoyl-[acp]. Octanoyl-[acp] + NADP+ <=> trans-Oct-2-enoyl-[acp] + NADPH + H+ (R04959, EC 2.3.1.85, 1.3.1.-). Catalysed by fatty acid synthase, animal type: fasn; mitochondrial enoyl-[acyl-carrier protein] reductase / trans-2-enoyl-CoA reductase: mecr.
13. Octanoyl-[acp] + Malonyl-[acyl-carrier protein] <=> 3-Oxodecanoyl-[acp]. Octanoyl-[acp] + Malonyl-[acyl-carrier protein] <=> 3-Oxodecanoyl-[acp] + CO2 + Acyl-carrier protein (R04960, EC 2.3.1.179, 2.3.1.85). Catalysed by fatty acid synthase, animal type: fasn; 3-oxoacyl-[acyl-carrier-protein] synthase II: oxsm.
14. 3-Oxodecanoyl-[acp] <=> (3R)-3-Hydroxydecanoyl-[acyl-carrier protein]. (3R)-3-Hydroxydecanoyl-[acyl-carrier protein] + NADP+ <=> 3-Oxodecanoyl-[acp] + NADPH (R04534, EC 2.3.1.85, 1.1.1.-). Catalysed by fatty acid synthase, animal type: fasn; carbonyl reductase 4 / 3-oxoacyl-[acyl-carrier protein] reductase beta subunit: cbr4.
15. (3R)-3-Hydroxydecanoyl-[acyl-carrier protein] <=> trans-Dec-2-enoyl-[acp]. (3R)-3-Hydroxydecanoyl-[acyl-carrier protein] <=> trans-Dec-2-enoyl-[acp] + H2O (R04535, EC 2.3.1.85, 4.2.1.-). Catalysed by fatty acid synthase, animal type: fasn; 3-hydroxyacyl-thioester dehydratase, animal type: 122768499.
16. trans-Dec-2-enoyl-[acp] <=> Decanoyl-[acp]. Decanoyl-[acp] + NADP+ <=> trans-Dec-2-enoyl-[acp] + NADPH + H+ (R04962, EC 2.3.1.85, 1.3.1.-). Catalysed by fatty acid synthase, animal type: fasn; mitochondrial enoyl-[acyl-carrier protein] reductase / trans-2-enoyl-CoA reductase: mecr.
17. Decanoyl-[acp] + Malonyl-[acyl-carrier protein] <=> 3-Oxododecanoyl-[acp]. Decanoyl-[acp] + Malonyl-[acyl-carrier protein] <=> 3-Oxododecanoyl-[acp] + CO2 + Acyl-carrier protein (R04963, EC 2.3.1.179, 2.3.1.85). Catalysed by fatty acid synthase, animal type: fasn; 3-oxoacyl-[acyl-carrier-protein] synthase II: oxsm.
18. 3-Oxododecanoyl-[acp] <=> (3R)-3-Hydroxydodecanoyl-[acyl-carrier protein]. (3R)-3-Hydroxydodecanoyl-[acyl-carrier protein] + NADP+ <=> 3-Oxododecanoyl-[acp] + NADPH + H+ (R04964, EC 2.3.1.85, 1.1.1.-). Catalysed by fatty acid synthase, animal type: fasn; carbonyl reductase 4 / 3-oxoacyl-[acyl-carrier protein] reductase beta subunit: cbr4.
19. (3R)-3-Hydroxydodecanoyl-[acyl-carrier protein] <=> trans-Dodec-2-enoyl-[acp]. (3R)-3-Hydroxydodecanoyl-[acyl-carrier protein] <=> trans-Dodec-2-enoyl-[acp] + H2O (R04965, EC 2.3.1.85, 4.2.1.-). Catalysed by fatty acid synthase, animal type: fasn; 3-hydroxyacyl-thioester dehydratase, animal type: 122768499.
20. trans-Dodec-2-enoyl-[acp] <=> Dodecanoyl-[acyl-carrier protein]. Dodecanoyl-[acyl-carrier protein] + NADP+ <=> trans-Dodec-2-enoyl-[acp] + NADPH + H+ (R04725, EC 2.3.1.85, 1.3.1.-). Catalysed by fatty acid synthase, animal type: fasn; mitochondrial enoyl-[acyl-carrier protein] reductase / trans-2-enoyl-CoA reductase: mecr.
21. Dodecanoyl-[acyl-carrier protein] + Malonyl-[acyl-carrier protein] <=> 3-Oxotetradecanoyl-[acp]. Dodecanoyl-[acyl-carrier protein] + Malonyl-[acyl-carrier protein] <=> 3-Oxotetradecanoyl-[acp] + CO2 + Acyl-carrier protein (R04726, EC 2.3.1.179, 2.3.1.85). Catalysed by fatty acid synthase, animal type: fasn; 3-oxoacyl-[acyl-carrier-protein] synthase II: oxsm.
22. 3-Oxotetradecanoyl-[acp] <=> (3R)-3-Hydroxytetradecanoyl-[acyl-carrier protein]. (3R)-3-Hydroxytetradecanoyl-[acyl-carrier protein] + NADP+ <=> 3-Oxotetradecanoyl-[acp] + NADPH + H+ (R04566, EC 2.3.1.85, 1.1.1.-). Catalysed by fatty acid synthase, animal type: fasn; carbonyl reductase 4 / 3-oxoacyl-[acyl-carrier protein] reductase beta subunit: cbr4.
23. (3R)-3-Hydroxytetradecanoyl-[acyl-carrier protein] <=> trans-Tetradec-2-enoyl-[acp]. (3R)-3-Hydroxytetradecanoyl-[acyl-carrier protein] <=> trans-Tetradec-2-enoyl-[acp] + H2O (R04568, EC 2.3.1.85, 4.2.1.-). Catalysed by fatty acid synthase, animal type: fasn; 3-hydroxyacyl-thioester dehydratase, animal type: 122768499.
24. trans-Tetradec-2-enoyl-[acp] <=> Tetradecanoyl-[acp]. Tetradecanoyl-[acp] + NADP+ <=> trans-Tetradec-2-enoyl-[acp] + NADPH + H+ (R04967, EC 2.3.1.85, 1.3.1.-). Catalysed by fatty acid synthase, animal type: fasn; mitochondrial enoyl-[acyl-carrier protein] reductase / trans-2-enoyl-CoA reductase: mecr.
25. Tetradecanoyl-[acp] + Malonyl-[acyl-carrier protein] <=> 3-Oxohexadecanoyl-[acp]. Tetradecanoyl-[acp] + Malonyl-[acyl-carrier protein] <=> 3-Oxohexadecanoyl-[acp] + CO2 + Acyl-carrier protein (R04968, EC 2.3.1.179, 2.3.1.85). Catalysed by fatty acid synthase, animal type: fasn; 3-oxoacyl-[acyl-carrier-protein] synthase II: oxsm.
26. 3-Oxohexadecanoyl-[acp] <=> (3R)-3-Hydroxypalmitoyl-[acyl-carrier protein]. (3R)-3-Hydroxypalmitoyl-[acyl-carrier protein] + NADP+ <=> 3-Oxohexadecanoyl-[acp] + NADPH + H+ (R04543, EC 2.3.1.85, 1.1.1.-). Catalysed by fatty acid synthase, animal type: fasn; carbonyl reductase 4 / 3-oxoacyl-[acyl-carrier protein] reductase beta subunit: cbr4.
27. (3R)-3-Hydroxypalmitoyl-[acyl-carrier protein] <=> trans-Hexadec-2-enoyl-[acp]. (3R)-3-Hydroxypalmitoyl-[acyl-carrier protein] <=> trans-Hexadec-2-enoyl-[acp] + H2O (R04544, EC 2.3.1.85, 4.2.1.-). Catalysed by fatty acid synthase, animal type: fasn; 3-hydroxyacyl-thioester dehydratase, animal type: 122768499.
28. trans-Hexadec-2-enoyl-[acp] <=> Hexadecanoyl-[acp]. Hexadecanoyl-[acp] + NADP+ <=> trans-Hexadec-2-enoyl-[acp] + NADPH + H+ (R04970, EC 2.3.1.85, 1.3.1.-). Catalysed by fatty acid synthase, animal type: fasn; mitochondrial enoyl-[acyl-carrier protein] reductase / trans-2-enoyl-CoA reductase: mecr.

[Reaction sequence 2]
1. Palmitoyl-CoA <=> trans-Hexadec-2-enoyl-CoA. Palmitoyl-CoA + FAD <=> trans-Hexadec-2-enoyl-CoA + FADH2 (R01279, EC 1.3.3.6, 1.3.8.7, 1.3.8.8, 1.3.8.9). Catalysed by acyl-CoA oxidase: acox3 (122767149), acox1 (122771262); acyl-CoA dehydrogenase: acadm (122768495); long-chain-acyl-CoA dehydrogenase: acadl (122783223); very long chain acyl-CoA dehydrogenase: acadvl (122766124).
2. trans-Hexadec-2-enoyl-CoA <=> (S)-3-Hydroxyhexadecanoyl-CoA. (S)-3-Hydroxyhexadecanoyl-CoA <=> trans-Hexadec-2-enoyl-CoA + H2O (R04738, EC 4.2.1.17). Catalysed by enoyl-CoA hydratase: echs1 (122781989); enoyl-CoA hydratase / 3-hydroxyacyl-CoA dehydrogenase / 3,2-trans-enoyl-CoA isomerase: ehhadh (122765508); enoyl-CoA hydratase / long-chain 3-hydroxyacyl-CoA dehydrogenase: hadhab (122783282).
3. (S)-3-Hydroxyhexadecanoyl-CoA <=> 3-Oxopalmitoyl-CoA. (S)-3-Hydroxyhexadecanoyl-CoA + NAD+ <=> 3-Oxopalmitoyl-CoA + NADH + H+ (R04737, EC 1.1.1.211, 1.1.1.35). Catalysed by 3-hydroxyacyl-CoA dehydrogenase: hadh (122770863); enoyl-CoA hydratase / 3-hydroxyacyl-CoA dehydrogenase / 3,2-trans-enoyl-CoA isomerase: ehhadh; enoyl-CoA hydratase / long-chain 3-hydroxyacyl-CoA dehydrogenase: hadhab.
4. 3-Oxopalmitoyl-CoA <=> Tetradecanoyl-CoA + Acetyl-CoA. Tetradecanoyl-CoA + Acetyl-CoA <=> CoA + 3-Oxopalmitoyl-CoA (R03991, EC 2.3.1.16). Catalysed by acetyl-CoA acyltransferase 2: acaa2 (122769394); acetyl-CoA acyltransferase: hadhb (122784600); acetyl-CoA acyltransferase 1: acaa1 (122761485).
5. Tetradecanoyl-CoA <=> trans-Tetradec-2-enoyl-CoA. Tetradecanoyl-CoA + FAD <=> trans-Tetradec-2-enoyl-CoA + FADH2 (R03990, EC 1.3.3.6, 1.3.8.7, 1.3.8.8, 1.3.8.9). Catalysed by acyl-CoA oxidase: acox3, acox1; acyl-CoA dehydrogenase: acadm; long-chain-acyl-CoA dehydrogenase: acadl; very long chain acyl-CoA dehydrogenase: acadvl.
6. trans-Tetradec-2-enoyl-CoA <=> (S)-3-Hydroxytetradecanoyl-CoA. (S)-3-Hydroxytetradecanoyl-CoA <=> trans-Tetradec-2-enoyl-CoA + H2O (R04740, EC 4.2.1.17). Catalysed by enoyl-CoA hydratase: echs1; enoyl-CoA hydratase / 3-hydroxyacyl-CoA dehydrogenase / 3,2-trans-enoyl-CoA isomerase: ehhadh; enoyl-CoA hydratase / long-chain 3-hydroxyacyl-CoA dehydrogenase: hadhab.
7. (S)-3-Hydroxytetradecanoyl-CoA <=> 3-Oxotetradecanoyl-CoA. (S)-3-Hydroxytetradecanoyl-CoA + NAD+ <=> 3-Oxotetradecanoyl-CoA + NADH (R04739, EC 1.1.1.211, 1.1.1.35). Catalysed by 3-hydroxyacyl-CoA dehydrogenase: hadh; enoyl-CoA hydratase / 3-hydroxyacyl-CoA dehydrogenase / 3,2-trans-enoyl-CoA isomerase: ehhadh; enoyl-CoA hydratase / long-chain 3-hydroxyacyl-CoA dehydrogenase: hadhab.
8. 3-Oxotetradecanoyl-CoA <=> Lauroyl-CoA + Acetyl-CoA. Lauroyl-CoA + Acetyl-CoA <=> CoA + 3-Oxotetradecanoyl-CoA (R03858, EC 2.3.1.16). Catalysed by acetyl-CoA acyltransferase 2: acaa2; acetyl-CoA acyltransferase: hadhb; acetyl-CoA acyltransferase 1: acaa1.
9. Lauroyl-CoA <=> 2-trans-Dodecenoyl-CoA. Lauroyl-CoA + FAD <=> 2-trans-Dodecenoyl-CoA + FADH2 (R03857, EC 1.3.3.6, 1.3.8.7, 1.3.8.8). Catalysed by acyl-CoA oxidase: acox3, acox1; acyl-CoA dehydrogenase: acadm; long-chain-acyl-CoA dehydrogenase: acadl.
10. 2-trans-Dodecenoyl-CoA <=> (S)-3-Hydroxydodecanoyl-CoA. (S)-3-Hydroxydodecanoyl-CoA <=> 2-trans-Dodecenoyl-CoA + H2O (R04170, EC 4.2.1.17). Catalysed by enoyl-CoA hydratase: echs1; enoyl-CoA hydratase / 3-hydroxyacyl-CoA dehydrogenase / 3,2-trans-enoyl-CoA isomerase: ehhadh; enoyl-CoA hydratase / long-chain 3-hydroxyacyl-CoA dehydrogenase: hadhab.
11. (S)-3-Hydroxydodecanoyl-CoA <=> 3-Oxododecanoyl-CoA. (S)-3-Hydroxydodecanoyl-CoA + NAD+ <=> 3-Oxododecanoyl-CoA + NADH + H+ (R04741, EC 1.1.1.211, 1.1.1.35). Catalysed by 3-hydroxyacyl-CoA dehydrogenase: hadh; enoyl-CoA hydratase / 3-hydroxyacyl-CoA dehydrogenase / 3,2-trans-enoyl-CoA isomerase: ehhadh; enoyl-CoA hydratase / long-chain 3-hydroxyacyl-CoA dehydrogenase: hadhab.
12. 3-Oxododecanoyl-CoA <=> Decanoyl-CoA + Acetyl-CoA. Decanoyl-CoA + Acetyl-CoA <=> CoA + 3-Oxododecanoyl-CoA (R04742, EC 2.3.1.16). Catalysed by acetyl-CoA acyltransferase 2: acaa2; acetyl-CoA acyltransferase: hadhb; acetyl-CoA acyltransferase 1: acaa1.
13. Decanoyl-CoA <=> trans-Dec-2-enoyl-CoA. Decanoyl-CoA + FAD <=> trans-Dec-2-enoyl-CoA + FADH2 (R04754, EC 1.3.3.6, 1.3.8.7, 1.3.8.8). Catalysed by acyl-CoA oxidase: acox3, acox1; acyl-CoA dehydrogenase: acadm; long-chain-acyl-CoA dehydrogenase: acadl.
14. trans-Dec-2-enoyl-CoA <=> (S)-Hydroxydecanoyl-CoA. (S)-Hydroxydecanoyl-CoA <=> trans-Dec-2-enoyl-CoA + H2O (R04744, EC 4.2.1.17). Catalysed by enoyl-CoA hydratase: echs1; enoyl-CoA hydratase / 3-hydroxyacyl-CoA dehydrogenase / 3,2-trans-enoyl-CoA isomerase: ehhadh; enoyl-CoA hydratase / long-chain 3-hydroxyacyl-CoA dehydrogenase: hadhab.
15. (S)-Hydroxydecanoyl-CoA <=> 3-Oxodecanoyl-CoA. (S)-Hydroxydecanoyl-CoA + NAD+ <=> 3-Oxodecanoyl-CoA + NADH + H+ (R04743, EC 1.1.1.211, 1.1.1.35). Catalysed by 3-hydroxyacyl-CoA dehydrogenase: hadh; enoyl-CoA hydratase / 3-hydroxyacyl-CoA dehydrogenase / 3,2-trans-enoyl-CoA isomerase: ehhadh; enoyl-CoA hydratase / long-chain 3-hydroxyacyl-CoA dehydrogenase: hadhab.
16. 3-Oxodecanoyl-CoA <=> Octanoyl-CoA + Acetyl-CoA. Octanoyl-CoA + Acetyl-CoA <=> CoA + 3-Oxodecanoyl-CoA (R03778, EC 2.3.1.16). Catalysed by acetyl-CoA acyltransferase 2: acaa2; acetyl-CoA acyltransferase: hadhb; acetyl-CoA acyltransferase 1: acaa1.
17. Octanoyl-CoA <=> trans-Oct-2-enoyl-CoA. Octanoyl-CoA + FAD <=> trans-Oct-2-enoyl-CoA + FADH2 (R03777, EC 1.3.3.6, 1.3.8.7, 1.3.8.8). Catalysed by acyl-CoA oxidase: acox3, acox1; acyl-CoA dehydrogenase: acadm; long-chain-acyl-CoA dehydrogenase: acadl.
18. trans-Oct-2-enoyl-CoA <=> (S)-3-Hydroxyoctanoyl-CoA. (S)-3-Hydroxyoctanoyl-CoA <=> trans-Oct-2-enoyl-CoA + H2O (R04746, EC 4.2.1.17). Catalysed by enoyl-CoA hydratase: echs1; enoyl-CoA hydratase / 3-hydroxyacyl-CoA dehydrogenase / 3,2-trans-enoyl-CoA isomerase: ehhadh; enoyl-CoA hydratase / long-chain 3-hydroxyacyl-CoA dehydrogenase: hadhab.
19. (S)-3-Hydroxyoctanoyl-CoA <=> 3-Oxooctanoyl-CoA. (S)-3-Hydroxyoctanoyl-CoA + NAD+ <=> 3-Oxooctanoyl-CoA + NADH + H+ (R04745, EC 1.1.1.211, 1.1.1.35). Catalysed by 3-hydroxyacyl-CoA dehydrogenase: hadh; enoyl-CoA hydratase / 3-hydroxyacyl-CoA dehydrogenase / 3,2-trans-enoyl-CoA isomerase: ehhadh; enoyl-CoA hydratase / long-chain 3-hydroxyacyl-CoA dehydrogenase: hadhab.
20. 3-Oxooctanoyl-CoA <=> Hexanoyl-CoA + Acetyl-CoA. Hexanoyl-CoA + Acetyl-CoA <=> CoA + 3-Oxooctanoyl-CoA (R04747, EC 2.3.1.16). Catalysed by acetyl-CoA acyltransferase 2: acaa2; acetyl-CoA acyltransferase: hadhb; acetyl-CoA acyltransferase 1: acaa1.
21. Hexanoyl-CoA <=> trans-Hex-2-enoyl-CoA. Hexanoyl-CoA + FAD <=> trans-Hex-2-enoyl-CoA + FADH2 (R04751, EC 1.3.3.6, 1.3.8.1, 1.3.8.5, 1.3.8.7, 1.3.8.8). Catalysed by acyl-CoA oxidase: acox3, acox1; butyryl-CoA dehydrogenase: acads (122758111); acyl-CoA dehydrogenase: acadm; long-chain-acyl-CoA dehydrogenase: acadl; short-chain 2-methylacyl-CoA dehydrogenase: acadsb (122759127).
22. trans-Hex-2-enoyl-CoA <=> (S)-Hydroxyhexanoyl-CoA. (S)-Hydroxyhexanoyl-CoA <=> trans-Hex-2-enoyl-CoA + H2O (R04749, EC 4.2.1.17). Catalysed by enoyl-CoA hydratase: echs1; enoyl-CoA hydratase / 3-hydroxyacyl-CoA dehydrogenase / 3,2-trans-enoyl-CoA isomerase: ehhadh; enoyl-CoA hydratase / long-chain 3-hydroxyacyl-CoA dehydrogenase: hadhab.
23. (S)-Hydroxyhexanoyl-CoA <=> 3-Oxohexanoyl-CoA. (S)-Hydroxyhexanoyl-CoA + NAD+ <=> 3-Oxohexanoyl-CoA + NADH + H+ (R04748, EC 1.1.1.211, 1.1.1.35). Catalysed by 3-hydroxyacyl-CoA dehydrogenase: hadh; enoyl-CoA hydratase / 3-hydroxyacyl-CoA dehydrogenase / 3,2-trans-enoyl-CoA isomerase: ehhadh; enoyl-CoA hydratase / long-chain 3-hydroxyacyl-CoA dehydrogenase: hadhab.
24. 3-Oxohexanoyl-CoA <=> Butanoyl-CoA + Acetyl-CoA. Acetyl-CoA + Butanoyl-CoA <=> CoA + 3-Oxohexanoyl-CoA (R01177, EC 2.3.1.16, 2.3.1.9). Catalysed by acetyl-CoA C-acetyltransferase: acat1 (122780152), acat2 (122784145); acetyl-CoA acyltransferase 2: acaa2; acetyl-CoA acyltransferase: hadhb; acetyl-CoA acyltransferase 1: acaa1.
25. Butanoyl-CoA <=> Crotonoyl-CoA. Butanoyl-CoA + FAD <=> FADH2 + Crotonoyl-CoA (R01175, EC 1.3.3.6, 1.3.8.1, 1.3.8.7). Catalysed by acyl-CoA oxidase: acox3, acox1; butyryl-CoA dehydrogenase: acads; acyl-CoA dehydrogenase: acadm; short-chain 2-methylacyl-CoA dehydrogenase: acadsb.
26. Crotonoyl-CoA <=> (S)-3-Hydroxybutanoyl-CoA. (S)-3-Hydroxybutanoyl-CoA <=> Crotonoyl-CoA + H2O (R03026, EC 4.2.1.17). Catalysed by enoyl-CoA hydratase: echs1; enoyl-CoA hydratase / 3-hydroxyacyl-CoA dehydrogenase / 3,2-trans-enoyl-CoA isomerase: ehhadh; enoyl-CoA hydratase / long-chain 3-hydroxyacyl-CoA dehydrogenase: hadhab.
27. (S)-3-Hydroxybutanoyl-CoA <=> Acetoacetyl-CoA. (S)-3-Hydroxybutanoyl-CoA + NAD+ <=> Acetoacetyl-CoA + NADH + H+ (R01975, EC 1.1.1.35). Catalysed by 3-hydroxyacyl-CoA dehydrogenase: hadh; enoyl-CoA hydratase / 3-hydroxyacyl-CoA dehydrogenase / 3,2-trans-enoyl-CoA isomerase: ehhadh.
28. Acetoacetyl-CoA <=> Acetyl-CoA. 2 Acetyl-CoA <=> CoA + Acetoacetyl-CoA (R00238, EC 2.3.1.16, 2.3.1.9). Catalysed by acetyl-CoA C-acetyltransferase: acat1, acat2; acetyl-CoA acyltransferase 2: acaa2; acetyl-CoA acyltransferase: hadhb; acetyl-CoA acyltransferase 1: acaa1.

[Reaction sequence 3]
1. Acyl-CoA + Acetyl-CoA => 3-Oxoacyl-CoA. Acyl-CoA + Acetyl-CoA <=> CoA + 3-Oxoacyl-CoA (R00391, EC 2.3.1.16). Catalysed by acetyl-CoA acyltransferase 2: acaa2; acetyl-CoA acyltransferase: hadhb.
2. 3-Oxoacyl-CoA => (3S)-3-Hydroxyacyl-CoA. (3S)-3-Hydroxyacyl-CoA + NAD+ <=> 3-Oxoacyl-CoA + NADH + H+ (R01778, EC 1.1.1.211, 1.1.1.35). Catalysed by 3-hydroxyacyl-CoA dehydrogenase: hadh; enoyl-CoA hydratase / long-chain 3-hydroxyacyl-CoA dehydrogenase: hadhab.
3. (3S)-3-Hydroxyacyl-CoA => trans-2,3-Dehydroacyl-CoA. (3S)-3-Hydroxyacyl-CoA <=> trans-2,3-Dehydroacyl-CoA + H2O (R02685, EC 4.2.1.17). Catalysed by enoyl-CoA hydratase: echs1; enoyl-CoA hydratase / long-chain 3-hydroxyacyl-CoA dehydrogenase: hadhab.
4. trans-2,3-Dehydroacyl-CoA => Acyl-CoA. Acyl-CoA + NADP+ <=> trans-2,3-Dehydroacyl-CoA + NADPH + H+ (R07162, EC 1.3.1.38). Catalysed by mitochondrial enoyl-[acyl-carrier protein] reductase / trans-2-enoyl-CoA reductase: mecr.
5. From the substrate of step 1: Butanoyl-CoA + Acetyl-CoA <=> 3-Oxohexanoyl-CoA. Reaction R01177 (acat1, acat2, acaa2, hadhb, acaa1), as in step 24 of reaction sequence 2.
6. 3-Oxohexanoyl-CoA <=> (S)-Hydroxyhexanoyl-CoA. Reaction R04748 (hadh, ehhadh, hadhab), as in step 23 of reaction sequence 2.
7. (S)-Hydroxyhexanoyl-CoA <=> trans-Hex-2-enoyl-CoA. Reaction R04749 (echs1, ehhadh, hadhab), as in step 22 of reaction sequence 2.
8. trans-Hex-2-enoyl-CoA <=> Hexanoyl-CoA. trans-Hex-2-enoyl-CoA + NADPH + H+ <=> Hexanoyl-CoA + NADP+ (R06985, EC 1.3.1.38). Catalysed by mitochondrial enoyl-[acyl-carrier protein] reductase / trans-2-enoyl-CoA reductase: mecr.
9. Hexanoyl-CoA + Acetyl-CoA <=> 3-Oxooctanoyl-CoA. Reaction R04747 (acaa2, hadhb, acaa1), as in step 20 of reaction sequence 2.
10. 3-Oxooctanoyl-CoA <=> (S)-3-Hydroxyoctanoyl-CoA. Reaction R04745 (hadh, ehhadh, hadhab), as in step 19 of reaction sequence 2.
11. (S)-3-Hydroxyoctanoyl-CoA <=> trans-Oct-2-enoyl-CoA. Reaction R04746 (echs1, ehhadh, hadhab), as in step 18 of reaction sequence 2.
12. trans-Oct-2-enoyl-CoA <=> Octanoyl-CoA. Octanoyl-CoA + NADP+ <=> trans-Oct-2-enoyl-CoA + NADPH + H+ (R03776, EC 1.3.1.38). Catalysed by mitochondrial enoyl-[acyl-carrier protein] reductase / trans-2-enoyl-CoA reductase: mecr.
13. Octanoyl-CoA + Acetyl-CoA <=> 3-Oxodecanoyl-CoA. Reaction R03778 (acaa2, hadhb, acaa1), as in step 16 of reaction sequence 2.
14. 3-Oxodecanoyl-CoA <=> (S)-Hydroxydecanoyl-CoA. Reaction R04743 (hadh, ehhadh, hadhab), as in step 15 of reaction sequence 2.
15. (S)-Hydroxydecanoyl-CoA <=> trans-Dec-2-enoyl-CoA. Reaction R04744 (echs1, ehhadh, hadhab), as in step 14 of reaction sequence 2.
16. trans-Dec-2-enoyl-CoA <=> Decanoyl-CoA. Decanoyl-CoA + NADP+ <=> trans-Dec-2-enoyl-CoA + NADPH + H+ (R04753, EC 1.3.1.38). Catalysed by mitochondrial enoyl-[acyl-carrier protein] reductase / trans-2-enoyl-CoA reductase: mecr.
17. Decanoyl-CoA + Acetyl-CoA <=> 3-Oxododecanoyl-CoA. Reaction R04742 (acaa2, hadhb, acaa1), as in step 12 of reaction sequence 2.
18. 3-Oxododecanoyl-CoA <=> (S)-3-Hydroxydodecanoyl-CoA. Reaction R04741 (hadh, ehhadh, hadhab), as in step 11 of reaction sequence 2.
19. (S)-3-Hydroxydodecanoyl-CoA <=> 2-trans-Dodecenoyl-CoA. Reaction R04170 (echs1, ehhadh, hadhab), as in step 10 of reaction sequence 2.
20. 2-trans-Dodecenoyl-CoA <=> Lauroyl-CoA. Lauroyl-CoA + NADP+ <=> 2-trans-Dodecenoyl-CoA + NADPH + H+ (R03856, EC 1.3.1.38). Catalysed by mitochondrial enoyl-[acyl-carrier protein] reductase / trans-2-enoyl-CoA reductase: mecr.
21. Lauroyl-CoA + Acetyl-CoA <=> 3-Oxotetradecanoyl-CoA. Reaction R03858 (acaa2, hadhb, acaa1), as in step 8 of reaction sequence 2.
22. 3-Oxotetradecanoyl-CoA <=> (S)-3-Hydroxytetradecanoyl-CoA. Reaction R04739 (hadh, ehhadh, hadhab), as in step 7 of reaction sequence 2.
23. (S)-3-Hydroxytetradecanoyl-CoA <=> trans-Tetradec-2-enoyl-CoA. Reaction R04740 (echs1, ehhadh, hadhab), as in step 6 of reaction sequence 2.
24. trans-Tetradec-2-enoyl-CoA <=> Tetradecanoyl-CoA. Tetradecanoyl-CoA + NADP+ <=> trans-Tetradec-2-enoyl-CoA + NADPH + H+ (R03989, EC 1.3.1.38). Catalysed by mitochondrial enoyl-[acyl-carrier protein] reductase / trans-2-enoyl-CoA reductase: mecr.
25. Tetradecanoyl-CoA + Acetyl-CoA <=> 3-Oxopalmitoyl-CoA. Reaction R03991 (acaa2, hadhb, acaa1), as in step 4 of reaction sequence 2.
26. 3-Oxopalmitoyl-CoA <=> (S)-3-Hydroxyhexadecanoyl-CoA. Reaction R04737 (hadh, ehhadh, hadhab), as in step 3 of reaction sequence 2.
27. (S)-3-Hydroxyhexadecanoyl-CoA <=> trans-Hexadec-2-enoyl-CoA. Reaction R04738 (echs1, ehhadh, hadhab), as in step 2 of reaction sequence 2.
28. trans-Hexadec-2-enoyl-CoA <=> Palmitoyl-CoA. Palmitoyl-CoA + NADP+ <=> trans-Hexadec-2-enoyl-CoA + NADPH + H+ (R01278, EC 1.3.1.38). Catalysed by mitochondrial enoyl-[acyl-carrier protein] reductase / trans-2-enoyl-CoA reductase: mecr.

[Reaction sequence 4]
1. Dolichyl phosphate <=> N-Acetyl-D-glucosaminyldiphosphodolichol. UDP-N-acetyl-alpha-D-glucosamine + Dolichyl phosphate <=> UMP + N-Acetyl-D-glucosaminyldiphosphodolichol (R05969, EC 2.7.8.15). Catalysed by UDP-N-acetylglucosamine--dolichyl-phosphate N-acetylglucosaminephosphotransferase: dpagt1 (122780162).
2. N-Acetyl-D-glucosaminyldiphosphodolichol <=> N,N'-Chitobiosyldiphosphodolichol. UDP-N-acetyl-D-glucosamine + N-Acetyl-D-glucosaminyldiphosphodolichol <=> UDP + N,N'-Chitobiosyldiphosphodolichol (R05970, EC 2.4.1.141). Catalysed by beta-1,4-N-acetylglucosaminyltransferase: alg13 (122770824), zgc:92907 (122778347); beta-1,4-N-acetylglucosaminyltransferase: alg14 (122775291).
3. N,N'-Chitobiosyldiphosphodolichol <=> (GlcNAc)2 (Man)1 (PP-Dol)1. GDP-D-mannose + N,N'-Chitobiosyldiphosphodolichol <=> GDP + G00003 (R05972, EC 2.4.1.142). Catalysed by beta-1,4-mannosyltransferase: alg1 (122784888).
4. (GlcNAc)2 (Man)1 (PP-Dol)1 <=> (GlcNAc)2 (Man)2 (PP-Dol)1. GDP-D-mannose + G00003 <=> GDP + G00004 (R05973, EC 2.4.1.132). Catalysed by alpha-1,3/alpha-1,6-mannosyltransferase: alg2 (122774820).
5. (GlcNAc)2 (Man)2 (PP-Dol)1 <=> (GlcNAc)2 (Man)3 (PP-Dol)1. GDP-D-mannose + G00004 <=> GDP + G00005 (R06238, EC 2.4.1.257). Catalysed by alpha-1,3/alpha-1,6-mannosyltransferase: alg2.
6. (GlcNAc)2 (Man)3 (PP-Dol)1 <=> (GlcNAc)2 (Man)4 (PP-Dol)1. G00005 + GDP-D-mannose <=> G10526 + GDP (R06127, EC 2.4.1.131). Catalysed by alpha-1,2-mannosyltransferase: alg11 (122758424).
7. (GlcNAc)2 (Man)4 (PP-Dol)1 <=> (GlcNAc)2 (Man)5 (PP-Dol)1. G10526 + GDP-D-mannose <=> G00006 + GDP (R06128, EC 2.4.1.131). Catalysed by alpha-1,2-mannosyltransferase: alg11.
8. (GlcNAc)2 (Man)5 (PP-Dol)1 <=> (GlcNAc)2 (Man)6 (PP-Dol)1. Dolichyl phosphate D-mannose + G00006 <=> Dolichyl phosphate + G10595 (R06258, EC 2.4.1.258). Catalysed by alpha-1,3-mannosyltransferase: 122760436, 122778844, 122780059.
9. (GlcNAc)2 (Man)6 (PP-Dol)1 <=> (GlcNAc)2 (Man)7 (PP-Dol)1. Dolichyl phosphate D-mannose + G10595 <=> Dolichyl phosphate + G10596 (R06259, EC 2.4.1.259). Catalysed by alpha-1,2-mannosyltransferase: alg9 (122779344).
10. (GlcNAc)2 (Man)7 (PP-Dol)1 <=> (GlcNAc)2 (Man)8 (PP-Dol)1. Dolichyl phosphate D-mannose + G10596 <=> Dolichyl phosphate + G10597 (R06260, EC 2.4.1.260). Catalysed by alpha-1,6-mannosyltransferase: alg12 (122766437).
11. (GlcNAc)2 (Man)8 (PP-Dol)1 <=> (GlcNAc)2 (Man)9 (PP-Dol)1. Dolichyl phosphate D-mannose + G10597 <=> Dolichyl phosphate + G00007 (R06261, EC 2.4.1.261). Catalysed by alpha-1,2-mannosyltransferase: alg9.
12. From the substrate of step 1: Dolichyl phosphate <=> Dolichyl beta-D-glucosyl phosphate. UDP-glucose + Dolichyl phosphate <=> UDP + Dolichyl beta-D-glucosyl phosphate (R01005, EC 2.4.1.117). Catalysed by dolichyl-phosphate beta-glucosyltransferase: alg5 (122779556).
13. Dolichyl beta-D-glucosyl phosphate + (GlcNAc)2 (Man)9 (PP-Dol)1 <=> (Glc)1 (GlcNAc)2 (Man)9 (PP-Dol)1. Dolichyl D-glucosyl phosphate + G00007 <=> Dolichyl phosphate + G10598 (R06262, EC 2.4.1.267). Catalysed by alpha-1,3-glucosyltransferase: alg6 (122780374).
14. (Glc)1 (GlcNAc)2 (Man)9 (PP-Dol)1 <=> (Glc)2 (GlcNAc)2 (Man)9 (PP-Dol)1. Dolichyl D-glucosyl phosphate + G10598 <=> Dolichyl phosphate + G10599 (R06263, EC 2.4.1.265). Catalysed by alpha-1,3-glucosyltransferase: alg8 (122780070).
15. (Glc)2 (GlcNAc)2 (Man)9 (PP-Dol)1 <=> (Glc)3 (GlcNAc)2 (Man)9 (PP-Dol)1. Dolichyl D-glucosyl phosphate + G10599 <=> Dolichyl phosphate + G00008 (R06264, EC 2.4.1.256). Catalysed by alpha-1,2-glucosyltransferase: alg10 (122765817).

[Reaction sequence 5]
1. Acetyl-CoA + Oxaloacetate <=> Citrate. Citrate + CoA <=> Acetyl-CoA + H2O + Oxaloacetate (R00351, EC 2.3.3.1). Catalysed by citrate synthase: cs (122777213).
2. Citrate <=> Isocitrate. Citrate <=> cis-Aconitate + H2O (R01325, EC 4.2.1.3). Catalysed by aconitate hydratase: 122761450, aco1 (122766894), 122785632. Then: Isocitrate <=> cis-Aconitate + H2O (R01900, EC 4.2.1.3). Catalysed by aconitate hydratase: 122761450, aco1, 122785632. Alternatively: Citrate <=> Isocitrate (R01324, EC 4.2.1.3). Catalysed by aconitate hydratase: 122761450, aco1, 122785632.
3. Isocitrate <=> 2-Oxoglutarate. Isocitrate + NADP+ <=> Oxalosuccinate + NADPH + H+ (R01899, EC 1.1.1.42). Catalysed by isocitrate dehydrogenase: idh1 (122762131), 122772621, idh2 (122775606). Then: Oxalosuccinate <=> 2-Oxoglutarate + CO2 (R00268, EC 1.1.1.42). Catalysed by isocitrate dehydrogenase: idh1, 122772621, idh2. Alternatively: Isocitrate + NADP+ <=> 2-Oxoglutarate + CO2 + NADPH + H+ (R00267, EC 1.1.1.42). Catalysed by isocitrate dehydrogenase: idh1, 122772621, idh2. Alternatively: Isocitrate + NAD+ <=> 2-Oxoglutarate + CO2 + NADH + H+ (R00709, EC 1.1.1.41). Catalysed by isocitrate dehydrogenase (NAD+): idh3b (122768437), idh3a (122775375), 122776836, idh3g (122776999).
4. 2-Oxoglutarate + Enzyme N6-(lipoyl)lysine => [Dihydrolipoyllysine-residue succinyltransferase] S-succinyldihydrolipoyllysine. 2-Oxoglutarate + Thiamin diphosphate <=> 3-Carboxy-1-hydroxypropyl-ThPP + CO2 (R00621, EC 1.2.4.2). Catalysed by 2-oxoglutarate dehydrogenase E1 component: ogdha (122769460), ogdhl (122781894), 122783733. Then: 3-Carboxy-1-hydroxypropyl-ThPP + Enzyme N6-(lipoyl)lysine <=> [Dihydrolipoyllysine-residue succinyltransferase] S-succinyldihydrolipoyllysine + Thiamin diphosphate (R03316, EC 1.2.4.2). Catalysed by 2-oxoglutarate dehydrogenase E1 component: ogdha, ogdhl, 122783733. Alternatively: 2-Oxoglutarate + Enzyme N6-(lipoyl)lysine <=> [Dihydrolipoyllysine-residue succinyltransferase] S-succinyldihydrolipoyllysine + CO2 (R01700, EC 1.2.4.2). Catalysed by 2-oxoglutarate dehydrogenase E1 component: ogdha, ogdhl, 122783733.
5. [Dihydrolipoyllysine-residue succinyltransferase] S-succinyldihydrolipoyllysine => Succinyl-CoA + Enzyme N6-(dihydrolipoyl)lysine. Succinyl-CoA + Enzyme N6-(dihydrolipoyl)lysine <=> CoA + [Dihydrolipoyllysine-residue succinyltransferase] S-succinyldihydrolipoyllysine (R02570, EC 2.3.1.61). Catalysed by 2-oxoglutarate dehydrogenase E2 component (dihydrolipoamide succinyltransferase): dlst (122783051), 122783926.

The pathway described above: Metabolic pathways - Solea senegalensis (Senegalese sole)
KEGG pathway ssen01100
Class: Pathway map
